workspaceTestingODEs (franciscozorrilla/Chalmers-iGEM2018): Sphingolipid metabolism
Organism: an organism or community that the file does not name
4 reactions.

1. D-Galactosyl-1,4-beta-D-glucosylceramide galactohydrolase (R03355), EC 3.2.1.23
   H2O + D-Galactosyl-1,4-beta-D-glucosylceramide -> D-Galactose + Glucosylceramide  (c_bth)

2. Digalactosylceramide galactohydrolase (R04019), EC 3.2.1.22
   H2O + Digalactosylceramide -> D-Galactose + Galactosylceramide  (c_bth)

3. Acylneuraminyl hydrolase (R04018), EC 3.2.1.18
   N-Acetylneuraminate + Galactosylceramide -> H2O + GM4  (c_bth)

4. Sulfatide sulfohydrolase; (R04856), EC 3.1.6.1, 3.1.6.8
   H2O + Sulfatide -> Sulfate + Galactosylceramide  (c_bth)